Pathway: Metabolic pathways - Diprion similis (part 1 of 8)
KEGG pathway dsm01100
Organism: Diprion similis (Eukaryotes > Animals > Insects > Hymenoptera)
Derived from the reference map by orthology, which does not show that the pathway is active here.
Class: Pathway map

## Fatty acid biosynthesis, elongation (module M00083, complete in this genome)
(1) Acetyl-[acyl-carrier protein] + Malonyl-[acyl-carrier protein] <=> Acetoacetyl-[acp]. Acetyl-[acyl-carrier protein] + Malonyl-[acyl-carrier protein] <=> Acetoacetyl-[acp] + CO2 + Acyl-carrier protein (R04355, EC 2.3.1.85). Catalysed by fatty acid synthase, animal type: 124404502, 124404503, 124407525, 124407526, 124407527, 124407528, 124407529, 124407530.
(2) Acetoacetyl-[acp] <=> (3R)-3-Hydroxybutanoyl-[acyl-carrier protein]. (3R)-3-Hydroxybutanoyl-[acyl-carrier protein] + NADP+ <=> Acetoacetyl-[acp] + NADPH + H+ (R04533, EC 2.3.1.85). Catalysed by fatty acid synthase, animal type: 124404502, 124404503, 124407525, 124407526, 124407527, 124407528, 124407529, 124407530.
(3) (3R)-3-Hydroxybutanoyl-[acyl-carrier protein] <=> But-2-enoyl-[acyl-carrier protein]. (3R)-3-Hydroxybutanoyl-[acyl-carrier protein] <=> But-2-enoyl-[acyl-carrier protein] + H2O (R04428, EC 2.3.1.85). Catalysed by fatty acid synthase, animal type: 124404502, 124404503, 124407525, 124407526, 124407527, 124407528, 124407529, 124407530.
(4) But-2-enoyl-[acyl-carrier protein] <=> Butyryl-[acp]. Butyryl-[acp] + NADP+ <=> But-2-enoyl-[acyl-carrier protein] + NADPH + H+ (R04430, EC 2.3.1.85, 1.3.1.-). Catalysed by fatty acid synthase, animal type: 124404502, 124404503, 124407525, 124407526, 124407527, 124407528, 124407529, 124407530; mitochondrial enoyl-[acyl-carrier protein] reductase / trans-2-enoyl-CoA reductase: 124415852.
(5) Butyryl-[acp] + Malonyl-[acyl-carrier protein] <=> 3-Oxohexanoyl-[acp]. Butyryl-[acp] + Malonyl-[acyl-carrier protein] <=> 3-Oxohexanoyl-[acp] + CO2 + Acyl-carrier protein (R04952, EC 2.3.1.85). Catalysed by fatty acid synthase, animal type: 124404502, 124404503, 124407525, 124407526, 124407527, 124407528, 124407529, 124407530.
(6) 3-Oxohexanoyl-[acp] <=> (3R)-3-Hydroxyhexanoyl-[acyl-carrier protein]. (3R)-3-Hydroxyhexanoyl-[acyl-carrier protein] + NADP+ <=> 3-Oxohexanoyl-[acp] + NADPH + H+ (R04953, EC 2.3.1.85). Catalysed by fatty acid synthase, animal type: 124404502, 124404503, 124407525, 124407526, 124407527, 124407528, 124407529, 124407530.
(7) (3R)-3-Hydroxyhexanoyl-[acyl-carrier protein] <=> trans-Hex-2-enoyl-[acp]. (3R)-3-Hydroxyhexanoyl-[acyl-carrier protein] <=> trans-Hex-2-enoyl-[acp] + H2O (R04954, EC 2.3.1.85). Catalysed by fatty acid synthase, animal type: 124404502, 124404503, 124407525, 124407526, 124407527, 124407528, 124407529, 124407530.
(8) trans-Hex-2-enoyl-[acp] <=> Hexanoyl-[acp]. Hexanoyl-[acp] + NADP+ <=> trans-Hex-2-enoyl-[acp] + NADPH + H+ (R04956, EC 2.3.1.85, 1.3.1.-). Catalysed by fatty acid synthase, animal type: 124404502, 124404503, 124407525, 124407526, 124407527, 124407528, 124407529, 124407530; mitochondrial enoyl-[acyl-carrier protein] reductase / trans-2-enoyl-CoA reductase: 124415852.
(9) Hexanoyl-[acp] + Malonyl-[acyl-carrier protein] <=> 3-Oxooctanoyl-[acp]. Hexanoyl-[acp] + Malonyl-[acyl-carrier protein] <=> 3-Oxooctanoyl-[acp] + CO2 + Acyl-carrier protein (R04957, EC 2.3.1.85). Catalysed by fatty acid synthase, animal type: 124404502, 124404503, 124407525, 124407526, 124407527, 124407528, 124407529, 124407530.
(10) 3-Oxooctanoyl-[acp] <=> (3R)-3-Hydroxyoctanoyl-[acyl-carrier protein]. (3R)-3-Hydroxyoctanoyl-[acyl-carrier protein] + NADP+ <=> 3-Oxooctanoyl-[acp] + NADPH + H+ (R04536, EC 2.3.1.85). Catalysed by fatty acid synthase, animal type: 124404502, 124404503, 124407525, 124407526, 124407527, 124407528, 124407529, 124407530.
(11) (3R)-3-Hydroxyoctanoyl-[acyl-carrier protein] <=> trans-Oct-2-enoyl-[acp]. (3R)-3-Hydroxyoctanoyl-[acyl-carrier protein] <=> trans-Oct-2-enoyl-[acp] + H2O (R04537, EC 2.3.1.85). Catalysed by fatty acid synthase, animal type: 124404502, 124404503, 124407525, 124407526, 124407527, 124407528, 124407529, 124407530.
(12) trans-Oct-2-enoyl-[acp] <=> Octanoyl-[acp]. Octanoyl-[acp] + NADP+ <=> trans-Oct-2-enoyl-[acp] + NADPH + H+ (R04959, EC 2.3.1.85, 1.3.1.-). Catalysed by fatty acid synthase, animal type: 124404502, 124404503, 124407525, 124407526, 124407527, 124407528, 124407529, 124407530; mitochondrial enoyl-[acyl-carrier protein] reductase / trans-2-enoyl-CoA reductase: 124415852.
(13) Octanoyl-[acp] + Malonyl-[acyl-carrier protein] <=> 3-Oxodecanoyl-[acp]. Octanoyl-[acp] + Malonyl-[acyl-carrier protein] <=> 3-Oxodecanoyl-[acp] + CO2 + Acyl-carrier protein (R04960, EC 2.3.1.85). Catalysed by fatty acid synthase, animal type: 124404502, 124404503, 124407525, 124407526, 124407527, 124407528, 124407529, 124407530.
(14) 3-Oxodecanoyl-[acp] <=> (3R)-3-Hydroxydecanoyl-[acyl-carrier protein]. (3R)-3-Hydroxydecanoyl-[acyl-carrier protein] + NADP+ <=> 3-Oxodecanoyl-[acp] + NADPH (R04534, EC 2.3.1.85). Catalysed by fatty acid synthase, animal type: 124404502, 124404503, 124407525, 124407526, 124407527, 124407528, 124407529, 124407530.
(15) (3R)-3-Hydroxydecanoyl-[acyl-carrier protein] <=> trans-Dec-2-enoyl-[acp]. (3R)-3-Hydroxydecanoyl-[acyl-carrier protein] <=> trans-Dec-2-enoyl-[acp] + H2O (R04535, EC 2.3.1.85). Catalysed by fatty acid synthase, animal type: 124404502, 124404503, 124407525, 124407526, 124407527, 124407528, 124407529, 124407530.
(16) trans-Dec-2-enoyl-[acp] <=> Decanoyl-[acp]. Decanoyl-[acp] + NADP+ <=> trans-Dec-2-enoyl-[acp] + NADPH + H+ (R04962, EC 2.3.1.85, 1.3.1.-). Catalysed by fatty acid synthase, animal type: 124404502, 124404503, 124407525, 124407526, 124407527, 124407528, 124407529, 124407530; mitochondrial enoyl-[acyl-carrier protein] reductase / trans-2-enoyl-CoA reductase: 124415852.
(17) Decanoyl-[acp] + Malonyl-[acyl-carrier protein] <=> 3-Oxododecanoyl-[acp]. Decanoyl-[acp] + Malonyl-[acyl-carrier protein] <=> 3-Oxododecanoyl-[acp] + CO2 + Acyl-carrier protein (R04963, EC 2.3.1.85). Catalysed by fatty acid synthase, animal type: 124404502, 124404503, 124407525, 124407526, 124407527, 124407528, 124407529, 124407530.
(18) 3-Oxododecanoyl-[acp] <=> (3R)-3-Hydroxydodecanoyl-[acyl-carrier protein]. (3R)-3-Hydroxydodecanoyl-[acyl-carrier protein] + NADP+ <=> 3-Oxododecanoyl-[acp] + NADPH + H+ (R04964, EC 2.3.1.85). Catalysed by fatty acid synthase, animal type: 124404502, 124404503, 124407525, 124407526, 124407527, 124407528, 124407529, 124407530.
(19) (3R)-3-Hydroxydodecanoyl-[acyl-carrier protein] <=> trans-Dodec-2-enoyl-[acp]. (3R)-3-Hydroxydodecanoyl-[acyl-carrier protein] <=> trans-Dodec-2-enoyl-[acp] + H2O (R04965, EC 2.3.1.85). Catalysed by fatty acid synthase, animal type: 124404502, 124404503, 124407525, 124407526, 124407527, 124407528, 124407529, 124407530.
(20) trans-Dodec-2-enoyl-[acp] <=> Dodecanoyl-[acyl-carrier protein]. Dodecanoyl-[acyl-carrier protein] + NADP+ <=> trans-Dodec-2-enoyl-[acp] + NADPH + H+ (R04725, EC 2.3.1.85, 1.3.1.-). Catalysed by fatty acid synthase, animal type: 124404502, 124404503, 124407525, 124407526, 124407527, 124407528, 124407529, 124407530; mitochondrial enoyl-[acyl-carrier protein] reductase / trans-2-enoyl-CoA reductase: 124415852.
(21) Dodecanoyl-[acyl-carrier protein] + Malonyl-[acyl-carrier protein] <=> 3-Oxotetradecanoyl-[acp]. Dodecanoyl-[acyl-carrier protein] + Malonyl-[acyl-carrier protein] <=> 3-Oxotetradecanoyl-[acp] + CO2 + Acyl-carrier protein (R04726, EC 2.3.1.85). Catalysed by fatty acid synthase, animal type: 124404502, 124404503, 124407525, 124407526, 124407527, 124407528, 124407529, 124407530.
(22) 3-Oxotetradecanoyl-[acp] <=> (3R)-3-Hydroxytetradecanoyl-[acyl-carrier protein]. (3R)-3-Hydroxytetradecanoyl-[acyl-carrier protein] + NADP+ <=> 3-Oxotetradecanoyl-[acp] + NADPH + H+ (R04566, EC 2.3.1.85). Catalysed by fatty acid synthase, animal type: 124404502, 124404503, 124407525, 124407526, 124407527, 124407528, 124407529, 124407530.
(23) (3R)-3-Hydroxytetradecanoyl-[acyl-carrier protein] <=> trans-Tetradec-2-enoyl-[acp]. (3R)-3-Hydroxytetradecanoyl-[acyl-carrier protein] <=> trans-Tetradec-2-enoyl-[acp] + H2O (R04568, EC 2.3.1.85). Catalysed by fatty acid synthase, animal type: 124404502, 124404503, 124407525, 124407526, 124407527, 124407528, 124407529, 124407530.
(24) trans-Tetradec-2-enoyl-[acp] <=> Tetradecanoyl-[acp]. Tetradecanoyl-[acp] + NADP+ <=> trans-Tetradec-2-enoyl-[acp] + NADPH + H+ (R04967, EC 2.3.1.85, 1.3.1.-). Catalysed by fatty acid synthase, animal type: 124404502, 124404503, 124407525, 124407526, 124407527, 124407528, 124407529, 124407530; mitochondrial enoyl-[acyl-carrier protein] reductase / trans-2-enoyl-CoA reductase: 124415852.
(25) Tetradecanoyl-[acp] + Malonyl-[acyl-carrier protein] <=> 3-Oxohexadecanoyl-[acp]. Tetradecanoyl-[acp] + Malonyl-[acyl-carrier protein] <=> 3-Oxohexadecanoyl-[acp] + CO2 + Acyl-carrier protein (R04968, EC 2.3.1.85). Catalysed by fatty acid synthase, animal type: 124404502, 124404503, 124407525, 124407526, 124407527, 124407528, 124407529, 124407530.
(26) 3-Oxohexadecanoyl-[acp] <=> (3R)-3-Hydroxypalmitoyl-[acyl-carrier protein]. (3R)-3-Hydroxypalmitoyl-[acyl-carrier protein] + NADP+ <=> 3-Oxohexadecanoyl-[acp] + NADPH + H+ (R04543, EC 2.3.1.85). Catalysed by fatty acid synthase, animal type: 124404502, 124404503, 124407525, 124407526, 124407527, 124407528, 124407529, 124407530.
(27) (3R)-3-Hydroxypalmitoyl-[acyl-carrier protein] <=> trans-Hexadec-2-enoyl-[acp]. (3R)-3-Hydroxypalmitoyl-[acyl-carrier protein] <=> trans-Hexadec-2-enoyl-[acp] + H2O (R04544, EC 2.3.1.85). Catalysed by fatty acid synthase, animal type: 124404502, 124404503, 124407525, 124407526, 124407527, 124407528, 124407529, 124407530.
(28) trans-Hexadec-2-enoyl-[acp] <=> Hexadecanoyl-[acp]. Hexadecanoyl-[acp] + NADP+ <=> trans-Hexadec-2-enoyl-[acp] + NADPH + H+ (R04970, EC 2.3.1.85, 1.3.1.-). Catalysed by fatty acid synthase, animal type: 124404502, 124404503, 124407525, 124407526, 124407527, 124407528, 124407529, 124407530; mitochondrial enoyl-[acyl-carrier protein] reductase / trans-2-enoyl-CoA reductase: 124415852.

## beta-Oxidation (module M00087, complete in this genome)
(1) Palmitoyl-CoA <=> trans-Hexadec-2-enoyl-CoA. Palmitoyl-CoA + FAD <=> trans-Hexadec-2-enoyl-CoA + FADH2 (R01279, EC 1.3.3.6, 1.3.8.7, 1.3.8.9). Catalysed by acyl-CoA oxidase: ACOX1 (124409090), Acox3 (124410552); acyl-CoA dehydrogenase: Mcad (124404440); very long chain acyl-CoA dehydrogenase: Acadvl (124411841).
(2) trans-Hexadec-2-enoyl-CoA <=> (S)-3-Hydroxyhexadecanoyl-CoA. (S)-3-Hydroxyhexadecanoyl-CoA <=> trans-Hexadec-2-enoyl-CoA + H2O (R04738, EC 4.2.1.17). Catalysed by enoyl-CoA hydratase / long-chain 3-hydroxyacyl-CoA dehydrogenase: Mtpalpha (124411013).
(3) (S)-3-Hydroxyhexadecanoyl-CoA <=> 3-Oxopalmitoyl-CoA. (S)-3-Hydroxyhexadecanoyl-CoA + NAD+ <=> 3-Oxopalmitoyl-CoA + NADH + H+ (R04737, EC 1.1.1.211, 1.1.1.35). Catalysed by 3-hydroxyacyl-CoA dehydrogenase: 124412642; enoyl-CoA hydratase / long-chain 3-hydroxyacyl-CoA dehydrogenase: Mtpalpha.
(4) 3-Oxopalmitoyl-CoA <=> Tetradecanoyl-CoA + Acetyl-CoA. Tetradecanoyl-CoA + Acetyl-CoA <=> CoA + 3-Oxopalmitoyl-CoA (R03991, EC 2.3.1.16). Catalysed by acetyl-CoA acyltransferase 2: yip2 (124410635); acetyl-CoA acyltransferase: Mtpbeta (124406803).
(5) Tetradecanoyl-CoA <=> trans-Tetradec-2-enoyl-CoA. Tetradecanoyl-CoA + FAD <=> trans-Tetradec-2-enoyl-CoA + FADH2 (R03990, EC 1.3.3.6, 1.3.8.7, 1.3.8.9). Catalysed by acyl-CoA oxidase: ACOX1, Acox3; acyl-CoA dehydrogenase: Mcad; very long chain acyl-CoA dehydrogenase: Acadvl.
(6) trans-Tetradec-2-enoyl-CoA <=> (S)-3-Hydroxytetradecanoyl-CoA. (S)-3-Hydroxytetradecanoyl-CoA <=> trans-Tetradec-2-enoyl-CoA + H2O (R04740, EC 4.2.1.17). Catalysed by enoyl-CoA hydratase / long-chain 3-hydroxyacyl-CoA dehydrogenase: Mtpalpha.
(7) (S)-3-Hydroxytetradecanoyl-CoA <=> 3-Oxotetradecanoyl-CoA. (S)-3-Hydroxytetradecanoyl-CoA + NAD+ <=> 3-Oxotetradecanoyl-CoA + NADH (R04739, EC 1.1.1.211, 1.1.1.35). Catalysed by 3-hydroxyacyl-CoA dehydrogenase: 124412642; enoyl-CoA hydratase / long-chain 3-hydroxyacyl-CoA dehydrogenase: Mtpalpha.
(8) 3-Oxotetradecanoyl-CoA <=> Lauroyl-CoA + Acetyl-CoA. Lauroyl-CoA + Acetyl-CoA <=> CoA + 3-Oxotetradecanoyl-CoA (R03858, EC 2.3.1.16). Catalysed by acetyl-CoA acyltransferase 2: yip2; acetyl-CoA acyltransferase: Mtpbeta.
(9) Lauroyl-CoA <=> 2-trans-Dodecenoyl-CoA. Lauroyl-CoA + FAD <=> 2-trans-Dodecenoyl-CoA + FADH2 (R03857, EC 1.3.3.6, 1.3.8.7). Catalysed by acyl-CoA oxidase: ACOX1, Acox3; acyl-CoA dehydrogenase: Mcad.
(10) 2-trans-Dodecenoyl-CoA <=> (S)-3-Hydroxydodecanoyl-CoA. (S)-3-Hydroxydodecanoyl-CoA <=> 2-trans-Dodecenoyl-CoA + H2O (R04170, EC 4.2.1.17). Catalysed by enoyl-CoA hydratase / long-chain 3-hydroxyacyl-CoA dehydrogenase: Mtpalpha.
(11) (S)-3-Hydroxydodecanoyl-CoA <=> 3-Oxododecanoyl-CoA. (S)-3-Hydroxydodecanoyl-CoA + NAD+ <=> 3-Oxododecanoyl-CoA + NADH + H+ (R04741, EC 1.1.1.211, 1.1.1.35). Catalysed by 3-hydroxyacyl-CoA dehydrogenase: 124412642; enoyl-CoA hydratase / long-chain 3-hydroxyacyl-CoA dehydrogenase: Mtpalpha.
(12) 3-Oxododecanoyl-CoA <=> Decanoyl-CoA + Acetyl-CoA. Decanoyl-CoA + Acetyl-CoA <=> CoA + 3-Oxododecanoyl-CoA (R04742, EC 2.3.1.16). Catalysed by acetyl-CoA acyltransferase 2: yip2; acetyl-CoA acyltransferase: Mtpbeta.
(13) Decanoyl-CoA <=> trans-Dec-2-enoyl-CoA. Decanoyl-CoA + FAD <=> trans-Dec-2-enoyl-CoA + FADH2 (R04754, EC 1.3.3.6, 1.3.8.7). Catalysed by acyl-CoA oxidase: ACOX1, Acox3; acyl-CoA dehydrogenase: Mcad.
(14) trans-Dec-2-enoyl-CoA <=> (S)-Hydroxydecanoyl-CoA. (S)-Hydroxydecanoyl-CoA <=> trans-Dec-2-enoyl-CoA + H2O (R04744, EC 4.2.1.17). Catalysed by enoyl-CoA hydratase / long-chain 3-hydroxyacyl-CoA dehydrogenase: Mtpalpha.
(15) (S)-Hydroxydecanoyl-CoA <=> 3-Oxodecanoyl-CoA. (S)-Hydroxydecanoyl-CoA + NAD+ <=> 3-Oxodecanoyl-CoA + NADH + H+ (R04743, EC 1.1.1.211, 1.1.1.35). Catalysed by 3-hydroxyacyl-CoA dehydrogenase: 124412642; enoyl-CoA hydratase / long-chain 3-hydroxyacyl-CoA dehydrogenase: Mtpalpha.
(16) 3-Oxodecanoyl-CoA <=> Octanoyl-CoA + Acetyl-CoA. Octanoyl-CoA + Acetyl-CoA <=> CoA + 3-Oxodecanoyl-CoA (R03778, EC 2.3.1.16). Catalysed by acetyl-CoA acyltransferase 2: yip2; acetyl-CoA acyltransferase: Mtpbeta.
(17) Octanoyl-CoA <=> trans-Oct-2-enoyl-CoA. Octanoyl-CoA + FAD <=> trans-Oct-2-enoyl-CoA + FADH2 (R03777, EC 1.3.3.6, 1.3.8.7). Catalysed by acyl-CoA oxidase: ACOX1, Acox3; acyl-CoA dehydrogenase: Mcad.
(18) trans-Oct-2-enoyl-CoA <=> (S)-3-Hydroxyoctanoyl-CoA. (S)-3-Hydroxyoctanoyl-CoA <=> trans-Oct-2-enoyl-CoA + H2O (R04746, EC 4.2.1.17). Catalysed by enoyl-CoA hydratase / long-chain 3-hydroxyacyl-CoA dehydrogenase: Mtpalpha.
(19) (S)-3-Hydroxyoctanoyl-CoA <=> 3-Oxooctanoyl-CoA. (S)-3-Hydroxyoctanoyl-CoA + NAD+ <=> 3-Oxooctanoyl-CoA + NADH + H+ (R04745, EC 1.1.1.211, 1.1.1.35). Catalysed by 3-hydroxyacyl-CoA dehydrogenase: 124412642; enoyl-CoA hydratase / long-chain 3-hydroxyacyl-CoA dehydrogenase: Mtpalpha.
(20) 3-Oxooctanoyl-CoA <=> Hexanoyl-CoA + Acetyl-CoA. Hexanoyl-CoA + Acetyl-CoA <=> CoA + 3-Oxooctanoyl-CoA (R04747, EC 2.3.1.16). Catalysed by acetyl-CoA acyltransferase 2: yip2; acetyl-CoA acyltransferase: Mtpbeta.
(21) Hexanoyl-CoA <=> trans-Hex-2-enoyl-CoA. Hexanoyl-CoA + FAD <=> trans-Hex-2-enoyl-CoA + FADH2 (R04751, EC 1.3.3.6, 1.3.8.1, 1.3.8.5, 1.3.8.7). Catalysed by acyl-CoA oxidase: ACOX1, Acox3; butyryl-CoA dehydrogenase: Arc42 (124406639); acyl-CoA dehydrogenase: Mcad; short-chain 2-methylacyl-CoA dehydrogenase: 124407405.
(22) trans-Hex-2-enoyl-CoA <=> (S)-Hydroxyhexanoyl-CoA. (S)-Hydroxyhexanoyl-CoA <=> trans-Hex-2-enoyl-CoA + H2O (R04749, EC 4.2.1.17). Catalysed by enoyl-CoA hydratase / long-chain 3-hydroxyacyl-CoA dehydrogenase: Mtpalpha.
(23) (S)-Hydroxyhexanoyl-CoA <=> 3-Oxohexanoyl-CoA. (S)-Hydroxyhexanoyl-CoA + NAD+ <=> 3-Oxohexanoyl-CoA + NADH + H+ (R04748, EC 1.1.1.211, 1.1.1.35). Catalysed by 3-hydroxyacyl-CoA dehydrogenase: 124412642; enoyl-CoA hydratase / long-chain 3-hydroxyacyl-CoA dehydrogenase: Mtpalpha.
(24) 3-Oxohexanoyl-CoA <=> Butanoyl-CoA + Acetyl-CoA. Acetyl-CoA + Butanoyl-CoA <=> CoA + 3-Oxohexanoyl-CoA (R01177, EC 2.3.1.16, 2.3.1.9). Catalysed by acetyl-CoA C-acetyltransferase: Acat2 (124411489), Acat1 (124415039); acetyl-CoA acyltransferase 2: yip2; acetyl-CoA acyltransferase: Mtpbeta.
(25) Butanoyl-CoA <=> Crotonoyl-CoA. Butanoyl-CoA + FAD <=> FADH2 + Crotonoyl-CoA (R01175, EC 1.3.3.6, 1.3.8.1, 1.3.8.7). Catalysed by acyl-CoA oxidase: ACOX1, Acox3; butyryl-CoA dehydrogenase: Arc42; acyl-CoA dehydrogenase: Mcad; short-chain 2-methylacyl-CoA dehydrogenase: 124407405.
(26) Crotonoyl-CoA <=> (S)-3-Hydroxybutanoyl-CoA. (S)-3-Hydroxybutanoyl-CoA <=> Crotonoyl-CoA + H2O (R03026, EC 4.2.1.17). Catalysed by enoyl-CoA hydratase / long-chain 3-hydroxyacyl-CoA dehydrogenase: Mtpalpha.
(27) (S)-3-Hydroxybutanoyl-CoA <=> Acetoacetyl-CoA. (S)-3-Hydroxybutanoyl-CoA + NAD+ <=> Acetoacetyl-CoA + NADH + H+ (R01975, EC 1.1.1.35). Catalysed by 3-hydroxyacyl-CoA dehydrogenase: 124412642.
(28) Acetoacetyl-CoA <=> Acetyl-CoA. 2 Acetyl-CoA <=> CoA + Acetoacetyl-CoA (R00238, EC 2.3.1.16, 2.3.1.9). Catalysed by acetyl-CoA C-acetyltransferase: Acat2, Acat1; acetyl-CoA acyltransferase 2: yip2; acetyl-CoA acyltransferase: Mtpbeta.

## Fatty acid elongation in mitochondria (module M00085, complete in this genome)
(1) Acyl-CoA + Acetyl-CoA => 3-Oxoacyl-CoA. Acyl-CoA + Acetyl-CoA <=> CoA + 3-Oxoacyl-CoA (R00391, EC 2.3.1.16). Catalysed by acetyl-CoA acyltransferase 2: yip2; acetyl-CoA acyltransferase: Mtpbeta.
(2) 3-Oxoacyl-CoA => (3S)-3-Hydroxyacyl-CoA. (3S)-3-Hydroxyacyl-CoA + NAD+ <=> 3-Oxoacyl-CoA + NADH + H+ (R01778, EC 1.1.1.211, 1.1.1.35). Catalysed by 3-hydroxyacyl-CoA dehydrogenase: 124412642; enoyl-CoA hydratase / long-chain 3-hydroxyacyl-CoA dehydrogenase: Mtpalpha.
(3) (3S)-3-Hydroxyacyl-CoA => trans-2,3-Dehydroacyl-CoA. (3S)-3-Hydroxyacyl-CoA <=> trans-2,3-Dehydroacyl-CoA + H2O (R02685, EC 4.2.1.17). Catalysed by enoyl-CoA hydratase / long-chain 3-hydroxyacyl-CoA dehydrogenase: Mtpalpha.
(4) trans-2,3-Dehydroacyl-CoA => Acyl-CoA. Acyl-CoA + NADP+ <=> trans-2,3-Dehydroacyl-CoA + NADPH + H+ (R07162, EC 1.3.1.38). Catalysed by mitochondrial enoyl-[acyl-carrier protein] reductase / trans-2-enoyl-CoA reductase: 124415852.
(5) From the substrate of step 1: Butanoyl-CoA + Acetyl-CoA <=> 3-Oxohexanoyl-CoA. Reaction R01177 (Acat2, Acat1, yip2, Mtpbeta), as in step 24 of module M00087.
(6) 3-Oxohexanoyl-CoA <=> (S)-Hydroxyhexanoyl-CoA. Reaction R04748 (124412642, Mtpalpha), as in step 23 of module M00087.
(7) (S)-Hydroxyhexanoyl-CoA <=> trans-Hex-2-enoyl-CoA. Reaction R04749 (Mtpalpha), as in step 22 of module M00087.
(8) trans-Hex-2-enoyl-CoA <=> Hexanoyl-CoA. trans-Hex-2-enoyl-CoA + NADPH + H+ <=> Hexanoyl-CoA + NADP+ (R06985, EC 1.3.1.38). Catalysed by mitochondrial enoyl-[acyl-carrier protein] reductase / trans-2-enoyl-CoA reductase: 124415852.
(9) Hexanoyl-CoA + Acetyl-CoA <=> 3-Oxooctanoyl-CoA. Reaction R04747 (yip2, Mtpbeta), as in step 20 of module M00087.
(10) 3-Oxooctanoyl-CoA <=> (S)-3-Hydroxyoctanoyl-CoA. Reaction R04745 (124412642, Mtpalpha), as in step 19 of module M00087.
(11) (S)-3-Hydroxyoctanoyl-CoA <=> trans-Oct-2-enoyl-CoA. Reaction R04746 (Mtpalpha), as in step 18 of module M00087.
(12) trans-Oct-2-enoyl-CoA <=> Octanoyl-CoA. Octanoyl-CoA + NADP+ <=> trans-Oct-2-enoyl-CoA + NADPH + H+ (R03776, EC 1.3.1.38). Catalysed by mitochondrial enoyl-[acyl-carrier protein] reductase / trans-2-enoyl-CoA reductase: 124415852.
(13) Octanoyl-CoA + Acetyl-CoA <=> 3-Oxodecanoyl-CoA. Reaction R03778 (yip2, Mtpbeta), as in step 16 of module M00087.
(14) 3-Oxodecanoyl-CoA <=> (S)-Hydroxydecanoyl-CoA. Reaction R04743 (124412642, Mtpalpha), as in step 15 of module M00087.
(15) (S)-Hydroxydecanoyl-CoA <=> trans-Dec-2-enoyl-CoA. Reaction R04744 (Mtpalpha), as in step 14 of module M00087.
(16) trans-Dec-2-enoyl-CoA <=> Decanoyl-CoA. Decanoyl-CoA + NADP+ <=> trans-Dec-2-enoyl-CoA + NADPH + H+ (R04753, EC 1.3.1.38). Catalysed by mitochondrial enoyl-[acyl-carrier protein] reductase / trans-2-enoyl-CoA reductase: 124415852.
(17) Decanoyl-CoA + Acetyl-CoA <=> 3-Oxododecanoyl-CoA. Reaction R04742 (yip2, Mtpbeta), as in step 12 of module M00087.
(18) 3-Oxododecanoyl-CoA <=> (S)-3-Hydroxydodecanoyl-CoA. Reaction R04741 (124412642, Mtpalpha), as in step 11 of module M00087.
(19) (S)-3-Hydroxydodecanoyl-CoA <=> 2-trans-Dodecenoyl-CoA. Reaction R04170 (Mtpalpha), as in step 10 of module M00087.
(20) 2-trans-Dodecenoyl-CoA <=> Lauroyl-CoA. Lauroyl-CoA + NADP+ <=> 2-trans-Dodecenoyl-CoA + NADPH + H+ (R03856, EC 1.3.1.38). Catalysed by mitochondrial enoyl-[acyl-carrier protein] reductase / trans-2-enoyl-CoA reductase: 124415852.
(21) Lauroyl-CoA + Acetyl-CoA <=> 3-Oxotetradecanoyl-CoA. Reaction R03858 (yip2, Mtpbeta), as in step 8 of module M00087.
(22) 3-Oxotetradecanoyl-CoA <=> (S)-3-Hydroxytetradecanoyl-CoA. Reaction R04739 (124412642, Mtpalpha), as in step 7 of module M00087.
(23) (S)-3-Hydroxytetradecanoyl-CoA <=> trans-Tetradec-2-enoyl-CoA. Reaction R04740 (Mtpalpha), as in step 6 of module M00087.
(24) trans-Tetradec-2-enoyl-CoA <=> Tetradecanoyl-CoA. Tetradecanoyl-CoA + NADP+ <=> trans-Tetradec-2-enoyl-CoA + NADPH + H+ (R03989, EC 1.3.1.38). Catalysed by mitochondrial enoyl-[acyl-carrier protein] reductase / trans-2-enoyl-CoA reductase: 124415852.
(25) Tetradecanoyl-CoA + Acetyl-CoA <=> 3-Oxopalmitoyl-CoA. Reaction R03991 (yip2, Mtpbeta), as in step 4 of module M00087.
(26) 3-Oxopalmitoyl-CoA <=> (S)-3-Hydroxyhexadecanoyl-CoA. Reaction R04737 (124412642, Mtpalpha), as in step 3 of module M00087.
(27) (S)-3-Hydroxyhexadecanoyl-CoA <=> trans-Hexadec-2-enoyl-CoA. Reaction R04738 (Mtpalpha), as in step 2 of module M00087.
(28) trans-Hexadec-2-enoyl-CoA <=> Palmitoyl-CoA. Palmitoyl-CoA + NADP+ <=> trans-Hexadec-2-enoyl-CoA + NADPH + H+ (R01278, EC 1.3.1.38). Catalysed by mitochondrial enoyl-[acyl-carrier protein] reductase / trans-2-enoyl-CoA reductase: 124415852.

## Citrate cycle (TCA cycle, Krebs cycle) (module M00009, complete in this genome)
(1) Acetyl-CoA + Oxaloacetate <=> Citrate. Citrate + CoA <=> Acetyl-CoA + H2O + Oxaloacetate (R00351, EC 2.3.3.1). Catalysed by citrate synthase: 124406524, kdn (124409844).
(2) Citrate <=> Isocitrate. Citrate <=> cis-Aconitate + H2O (R01325, EC 4.2.1.3). Catalysed by aconitate hydratase: mAcon1 (124406120), 124412842. Then: Isocitrate <=> cis-Aconitate + H2O (R01900, EC 4.2.1.3). Catalysed by aconitate hydratase: mAcon1, 124412842. Alternatively: Citrate <=> Isocitrate (R01324, EC 4.2.1.3). Catalysed by aconitate hydratase: mAcon1, 124412842.
(3) Isocitrate <=> 2-Oxoglutarate. Isocitrate + NADP+ <=> Oxalosuccinate + NADPH + H+ (R01899, EC 1.1.1.42). Catalysed by isocitrate dehydrogenase: Idh (124411044). Then: Oxalosuccinate <=> 2-Oxoglutarate + CO2 (R00268, EC 1.1.1.42). Catalysed by isocitrate dehydrogenase: Idh. Alternatively: Isocitrate + NADP+ <=> 2-Oxoglutarate + CO2 + NADPH + H+ (R00267, EC 1.1.1.42). Catalysed by isocitrate dehydrogenase: Idh. Alternatively: Isocitrate + NAD+ <=> 2-Oxoglutarate + CO2 + NADH + H+ (R00709, EC 1.1.1.41). Catalysed by isocitrate dehydrogenase (NAD+): Idh3g (124404827), Idh3b (124405521), Idh3a (124413062).
(4) 2-Oxoglutarate + Enzyme N6-(lipoyl)lysine => [Dihydrolipoyllysine-residue succinyltransferase] S-succinyldihydrolipoyllysine. 2-Oxoglutarate + Thiamin diphosphate <=> 3-Carboxy-1-hydroxypropyl-ThPP + CO2 (R00621, EC 1.2.4.2). Catalysed by 2-oxoglutarate dehydrogenase E1 component: 124405277, Nc73EF (124409640). Then: 3-Carboxy-1-hydroxypropyl-ThPP + Enzyme N6-(lipoyl)lysine <=> [Dihydrolipoyllysine-residue succinyltransferase] S-succinyldihydrolipoyllysine + Thiamin diphosphate (R03316, EC 1.2.4.2). Catalysed by 2-oxoglutarate dehydrogenase E1 component: 124405277, Nc73EF. Alternatively: 2-Oxoglutarate + Enzyme N6-(lipoyl)lysine <=> [Dihydrolipoyllysine-residue succinyltransferase] S-succinyldihydrolipoyllysine + CO2 (R01700, EC 1.2.4.2). Catalysed by 2-oxoglutarate dehydrogenase E1 component: 124405277, Nc73EF.
(5) [Dihydrolipoyllysine-residue succinyltransferase] S-succinyldihydrolipoyllysine => Succinyl-CoA + Enzyme N6-(dihydrolipoyl)lysine. Succinyl-CoA + Enzyme N6-(dihydrolipoyl)lysine <=> CoA + [Dihydrolipoyllysine-residue succinyltransferase] S-succinyldihydrolipoyllysine (R02570, EC 2.3.1.61). Catalysed by 2-oxoglutarate dehydrogenase E2 component (dihydrolipoamide succinyltransferase): 124414016.
(6) Enzyme N6-(dihydrolipoyl)lysine <=> Enzyme N6-(lipoyl)lysine. Enzyme N6-(dihydrolipoyl)lysine + NAD+ <=> Enzyme N6-(lipoyl)lysine + NADH + H+ (R07618, EC 1.8.1.4). Catalysed by dihydrolipoyl dehydrogenase: 124410043.
(7) Succinyl-CoA <=> Succinate. GTP + Succinate + CoA <=> GDP + Orthophosphate + Succinyl-CoA (R00432, EC 6.2.1.4). Catalysed by succinyl-CoA synthetase alpha subunit: Scsalpha1 (124409170); succinyl-CoA synthetase beta subunit: 124409056, ScsbetaA (124409099), ScsbetaG (124411165). Alternatively: ITP + Succinate + CoA <=> IDP + Orthophosphate + Succinyl-CoA (R00727, EC 6.2.1.4). Catalysed by succinyl-CoA synthetase alpha subunit: Scsalpha1; succinyl-CoA synthetase beta subunit: 124409056, ScsbetaA, ScsbetaG.
(8) Succinate <=> Fumarate. Quinone + Succinate <=> Hydroquinone + Fumarate (R02164, EC 1.3.5.1). Catalysed by succinate dehydrogenase (ubiquinone) flavoprotein subunit: SdhA (124416487), 124416489; succinate dehydrogenase (ubiquinone) iron-sulfur subunit: SdhB (124404794), 124410288; succinate dehydrogenase (ubiquinone) cytochrome b560 subunit: 124409449; succinate dehydrogenase (ubiquinone) membrane anchor subunit: SdhD (124407914).
(9) Fumarate <=> (S)-Malate. (S)-Malate <=> Fumarate + H2O (R01082, EC 4.2.1.2). Catalysed by fumarate hydratase, class II: 124412877.
(10) (S)-Malate <=> Oxaloacetate. (S)-Malate + NAD+ <=> Oxaloacetate + NADH + H+ (R00342, EC 1.1.1.37). Catalysed by malate dehydrogenase: Mdh1 (124407451); malate dehydrogenase: 124405955, Mdh2 (124407773).

## Pentose phosphate pathway (Pentose phosphate cycle) (module M00004, complete in this genome)
(1) beta-D-Glucose 6-phosphate <=> D-Glucono-1,5-lactone 6-phosphate. beta-D-Glucose 6-phosphate + NADP+ <=> D-Glucono-1,5-lactone 6-phosphate + NADPH + H+ (R02736, EC 1.1.1.363, 1.1.1.49). Catalysed by glucose-6-phosphate 1-dehydrogenase: Zw (124410874). Alternatively: beta-D-Glucose 6-phosphate + NAD+ <=> D-Glucono-1,5-lactone 6-phosphate + NADH + H+ (R10907, EC 1.1.1.363). Catalysed by glucose-6-phosphate 1-dehydrogenase: Zw.
(2) D-Glucono-1,5-lactone 6-phosphate <=> 6-Phospho-D-gluconate. D-Glucono-1,5-lactone 6-phosphate + H2O <=> 6-Phospho-D-gluconate (R02035, EC 3.1.1.31). Catalysed by 6-phosphogluconolactonase: Pgls (124404369).
(3) 6-Phospho-D-gluconate <=> D-Ribulose 5-phosphate. 6-Phospho-D-gluconate + NADP+ <=> D-Ribulose 5-phosphate + CO2 + NADPH + H+ (R01528, EC 1.1.1.44). Catalysed by 6-phosphogluconate dehydrogenase: Pgd (124408533). Alternatively: 6-Phospho-D-gluconate + NAD+ <=> D-Ribulose 5-phosphate + CO2 + NADH + H+ (R10221, EC 1.1.1.343). Catalysed by 6-phosphogluconate dehydrogenase: Pgd.
(4) D-Ribulose 5-phosphate <=> D-Xylulose 5-phosphate (R01529, EC 5.1.3.1). Catalysed by ribulose-phosphate 3-epimerase: Rpe (124406965).
(5) From the product of step 3: D-Ribulose 5-phosphate <=> D-Ribose 5-phosphate. D-Ribose 5-phosphate <=> D-Ribulose 5-phosphate (R01056, EC 5.3.1.6). Catalysed by ribose 5-phosphate isomerase A: Rpi (124407498), 124409055.
(6) D-Ribose 5-phosphate + D-Xylulose 5-phosphate <=> Sedoheptulose 7-phosphate + D-Glyceraldehyde 3-phosphate. Sedoheptulose 7-phosphate + D-Glyceraldehyde 3-phosphate <=> D-Ribose 5-phosphate + D-Xylulose 5-phosphate (R01641, EC 2.2.1.1). Catalysed by transketolase: 124410844.
(7) Sedoheptulose 7-phosphate + D-Glyceraldehyde 3-phosphate <=> D-Erythrose 4-phosphate + D-Fructose 6-phosphate (R08575, EC 2.2.1.2). Catalysed by transaldolase: Taldo (124412688).
(8) D-Erythrose 4-phosphate + D-Xylulose 5-phosphate <=> D-Fructose 6-phosphate + D-Glyceraldehyde 3-phosphate. D-Fructose 6-phosphate + D-Glyceraldehyde 3-phosphate <=> D-Erythrose 4-phosphate + D-Xylulose 5-phosphate (R01067, EC 2.2.1.1). Catalysed by transketolase: 124410844.
(9) D-Fructose 6-phosphate <=> alpha-D-Glucose 6-phosphate. alpha-D-Glucose 6-phosphate <=> D-Fructose 6-phosphate (R13199, EC 5.3.1.9). Catalysed by glucose-6-phosphate isomerase: Pgi (124407162).
(10) alpha-D-Glucose 6-phosphate <=> beta-D-Glucose 6-phosphate (R02739, EC 5.1.3.15, 5.3.1.9). Catalysed by glucose-6-phosphate 1-epimerase: 124414958; glucose-6-phosphate isomerase: Pgi.

## Glycolysis (Embden-Meyerhof pathway), glucose => pyruvate (module M00001, complete in this genome)
(1) alpha-D-Glucose <=> alpha-D-Glucose 6-phosphate. ATP + alpha-D-Glucose <=> ADP + alpha-D-Glucose 6-phosphate (R01786, EC 2.7.1.1). Catalysed by hexokinase: 124409083, Hex-A (124413241). Alternatively: alpha-D-Glucose + ADP <=> alpha-D-Glucose 6-phosphate + AMP (R09085, EC 2.7.1.147). Catalysed by ADP-dependent glucokinase: 124413543.
(2) alpha-D-Glucose 6-phosphate <=> D-Fructose 6-phosphate. Reaction R13199 (Pgi), as in step 9 of module M00004.
(3) D-Fructose 6-phosphate <=> D-Fructose 1,6-bisphosphate. ATP + D-Fructose 6-phosphate <=> ADP + D-Fructose 1,6-bisphosphate (R00756, EC 2.7.1.11). Catalysed by 6-phosphofructokinase 1: Pfk (124405712).
(4) D-Fructose 1,6-bisphosphate <=> Glycerone phosphate + D-Glyceraldehyde 3-phosphate (R01068, EC 4.1.2.13). Catalysed by fructose-bisphosphate aldolase, class I: 124406431, 124406525.
(5) Glycerone phosphate <=> D-Glyceraldehyde 3-phosphate. D-Glyceraldehyde 3-phosphate <=> Glycerone phosphate (R01015, EC 5.3.1.1). Catalysed by triosephosphate isomerase (TIM): Tpi (124409769).
(6) D-Glyceraldehyde 3-phosphate <=> 3-Phospho-D-glyceroyl phosphate. D-Glyceraldehyde 3-phosphate + Orthophosphate + NAD+ <=> 3-Phospho-D-glyceroyl phosphate + NADH + H+ (R01061, EC 1.2.1.12). Catalysed by glyceraldehyde 3-phosphate dehydrogenase (phosphorylating): 124411677, 124412322.
(7) 3-Phospho-D-glyceroyl phosphate <=> 3-Phospho-D-glycerate. ATP + 3-Phospho-D-glycerate <=> ADP + 3-Phospho-D-glyceroyl phosphate (R01512, EC 2.7.2.3). Catalysed by phosphoglycerate kinase: Pgk (124410100).
(8) 3-Phospho-D-glycerate <=> 2-Phospho-D-glycerate. 2-Phospho-D-glycerate <=> 3-Phospho-D-glycerate (R01518, EC 5.4.2.11). Catalysed by 2,3-bisphosphoglycerate-dependent phosphoglycerate mutase: Pglym78 (124413028).
(9) 2-Phospho-D-glycerate <=> Phosphoenolpyruvate. 2-Phospho-D-glycerate <=> Phosphoenolpyruvate + H2O (R00658, EC 4.2.1.11). Catalysed by enolase 1/2/3: 124404825, Eno (124406054).
(10) Phosphoenolpyruvate <=> Pyruvate. ATP + Pyruvate <=> ADP + Phosphoenolpyruvate (R00200, EC 2.7.1.40). Catalysed by pyruvate kinase: 124405615, 124409129.

## De novo purine biosynthesis, PRPP + glutamine => IMP (module M00048, complete in this genome)
(1) 5-Phospho-alpha-D-ribose 1-diphosphate + L-Glutamine <=> 5-Phosphoribosylamine. 5-Phosphoribosylamine + Diphosphate + L-Glutamate <=> L-Glutamine + 5-Phospho-alpha-D-ribose 1-diphosphate + H2O (R01072, EC 2.4.2.14). Catalysed by amidophosphoribosyltransferase: 124407663.
(2) 5-Phosphoribosylamine <=> 5'-Phosphoribosylglycinamide. ATP + 5-Phosphoribosylamine + Glycine <=> ADP + Orthophosphate + 5'-Phosphoribosylglycinamide (R04144, EC 6.3.4.13). Catalysed by phosphoribosylamine--glycine ligase / phosphoribosylglycinamide formyltransferase / phosphoribosylformylglycinamidine cyclo-ligase: Gart (124410275).
(3) 5'-Phosphoribosylglycinamide <=> 5'-Phosphoribosyl-N-formylglycinamide. 10-Formyltetrahydrofolate + 5'-Phosphoribosylglycinamide <=> Tetrahydrofolate + 5'-Phosphoribosyl-N-formylglycinamide (R04325, EC 2.1.2.2). Catalysed by phosphoribosylamine--glycine ligase / phosphoribosylglycinamide formyltransferase / phosphoribosylformylglycinamidine cyclo-ligase: Gart.
(4) 5'-Phosphoribosyl-N-formylglycinamide <=> 2-(Formamido)-N1-(5'-phosphoribosyl)acetamidine. ATP + 5'-Phosphoribosyl-N-formylglycinamide + L-Glutamine + H2O <=> ADP + Orthophosphate + 2-(Formamido)-N1-(5'-phosphoribosyl)acetamidine + L-Glutamate (R04463, EC 6.3.5.3). Catalysed by phosphoribosylformylglycinamidine synthase: Pfas (124412488).
(5) 2-(Formamido)-N1-(5'-phosphoribosyl)acetamidine <=> Aminoimidazole ribotide. ATP + 2-(Formamido)-N1-(5'-phosphoribosyl)acetamidine <=> ADP + Orthophosphate + Aminoimidazole ribotide (R04208, EC 6.3.3.1). Catalysed by phosphoribosylamine--glycine ligase / phosphoribosylglycinamide formyltransferase / phosphoribosylformylglycinamidine cyclo-ligase: Gart.
(6) Aminoimidazole ribotide <=> 5-Carboxyamino-1-(5-phospho-D-ribosyl)imidazole. Reaction R07404. No gene is listed for this step.
(7) 5-Carboxyamino-1-(5-phospho-D-ribosyl)imidazole <=> 1-(5-Phospho-D-ribosyl)-5-amino-4-imidazolecarboxylate. Reaction R07405. No gene is listed for this step.
* Alternative to steps 6-7: Aminoimidazole ribotide <=> 1-(5-Phospho-D-ribosyl)-5-amino-4-imidazolecarboxylate. 1-(5-Phospho-D-ribosyl)-5-amino-4-imidazolecarboxylate <=> Aminoimidazole ribotide + CO2 (R04209, EC 4.1.1.21). Catalysed by phosphoribosylaminoimidazole carboxylase / phosphoribosylaminoimidazole-succinocarboxamide synthase: Paics (124407665).
